A KEGG organism pathway
Organism: Bacillus sp. BD59S (Prokaryotes > Bacteria > Bacilli > Bacillus)
Projected from a reference pathway through KEGG orthologs, so not all of it need apply to this organism.
Only part of this genome's gene assignments is listed here.

[Reaction sequence 1 (genes listed for only part of it)]
1) 5-Phospho-alpha-D-ribose 1-diphosphate <=> 1-(5-Phospho-D-ribosyl)-ATP. 1-(5-Phospho-D-ribosyl)-ATP + Diphosphate <=> ATP + 5-Phospho-alpha-D-ribose 1-diphosphate (R01071, EC 2.4.2.17). Catalysed by ATP phosphoribosyltransferase: EKQ63_08690; ATP phosphoribosyltransferase regulatory subunit: EKQ63_08685.
2) 1-(5-Phospho-D-ribosyl)-ATP => Phosphoribosyl-AMP. 1-(5-Phospho-D-ribosyl)-ATP + H2O <=> Phosphoribosyl-AMP + Diphosphate (R04035, EC 3.6.1.31). Catalysed by phosphoribosyl-ATP pyrophosphohydrolase: hisE (EKQ63_08725).
3) Phosphoribosyl-AMP => 5-(5-Phospho-D-ribosylaminoformimino)-1-(5-phosphoribosyl)-imidazole-4-carboxamide. Phosphoribosyl-AMP + H2O <=> 5-(5-Phospho-D-ribosylaminoformimino)-1-(5-phosphoribosyl)-imidazole-4-carboxamide (R04037, EC 3.5.4.19). Catalysed by phosphoribosyl-AMP cyclohydrolase: hisI (EKQ63_08720).
4) 5-(5-Phospho-D-ribosylaminoformimino)-1-(5-phosphoribosyl)-imidazole-4-carboxamide => N-(5'-Phospho-D-1'-ribulosylformimino)-5-amino-1-(5''-phospho-D-ribosyl)-4-imidazolecarboxamide. Reaction R04640.
5) N-(5'-Phospho-D-1'-ribulosylformimino)-5-amino-1-(5''-phospho-D-ribosyl)-4-imidazolecarboxamide => D-erythro-1-(Imidazol-4-yl)glycerol 3-phosphate. Reaction R04558.
6) D-erythro-1-(Imidazol-4-yl)glycerol 3-phosphate => 3-(Imidazol-4-yl)-2-oxopropyl phosphate. Reaction R03457.
7) 3-(Imidazol-4-yl)-2-oxopropyl phosphate <=> L-Histidinol phosphate. Reaction R03243.
8) L-Histidinol phosphate => L-Histidinol. Reaction R03013.
9) L-Histidinol => L-Histidinal. L-Histidinol + NAD+ <=> L-Histidinal + NADH + H+ (R03012, EC 1.1.1.23). Catalysed by histidinol dehydrogenase: hisD (EKQ63_08695).
10) L-Histidinal => L-Histidine. L-Histidinal + H2O + NAD+ <=> L-Histidine + NADH + H+ (R01163, EC 1.1.1.23). Catalysed by histidinol dehydrogenase: hisD.

[Reaction sequence 2 (genes listed for only part of it)]
1) L-Histidine => Urocanate. L-Histidine <=> Urocanate + Ammonia (R01168, EC 4.3.1.3). Catalysed by histidine ammonia-lyase: hutH (EKQ63_19215).
2) Urocanate => 4-Imidazolone-5-propanoate. 4-Imidazolone-5-propanoate <=> Urocanate + H2O (R02914, EC 4.2.1.49). Catalysed by urocanate hydratase: hutU (EKQ63_19210).
3) 4-Imidazolone-5-propanoate => N-Formimino-L-glutamate. Reaction R02288.
4) N-Formimino-L-glutamate => N-Formyl-L-glutamate. Reaction R02286.
5) N-Formyl-L-glutamate => L-Glutamate. Reaction R00525.
- Alternative to steps 4-5: N-Formimino-L-glutamate => L-Glutamate. N-Formimino-L-glutamate + H2O <=> L-Glutamate + Formamide (R02285, EC 3.5.3.8). Catalysed by formiminoglutamase: hutG (EKQ63_19200).

[Further reactions]
- Imidazole-4-acetaldehyde => Imidazole-4-acetate. Imidazole-4-acetaldehyde + NAD+ + H2O <=> Imidazole-4-acetate + NADH + H+ (R04065, EC 1.2.1.3). Catalysed by aldehyde dehydrogenase (NAD+): EKQ63_08110.

This pathway is Histidine metabolism - Bacillus sp. BD59S.
KEGG pathway babd00340
Class: Metabolism > Amino acid metabolism

[Modules complete in this genome]
- Histidine biosynthesis, PRPP => histidine (M00026)
